Inositol phosphate metabolism in Actinobacillus pleuropneumoniae serovar 11 str 56153
Subsystem of AGORA2 Actinobacillus pleuropneumoniae serovar 11 str 56153, a genome-scale metabolic model of Actinobacillus pleuropneumoniae serovar 11 str 56153, version 2.01. It holds 8 reactions and 7 genes.

1. 1-Phosphatidyl-1D-Myo-Inositol-3, 4-Bisphosphate 4-Phosphohydrolase (HMR_6549), EC 3.1.3.66
   H2O + 1-phosphatidyl-1D-myo-inositol 3,4-bisphosphate(5-) => 1-phosphatidyl-1D-myo-inositol 3-phosphate(3-) + phosphate  (cytosol)
   Genes: APPSER11_RS07060
   Rhea 17196; KEGG R07299

2. Inositol-1, 4, 5-Trisphosphate 3-Kinase (MI145PK)
   ATP + 1D-myo-inositol 1,4,5-trisphosphate(6-) => ADP + H+ + 1D-myo-inositol 1,3,4,5-tetrakisphosphate(8-)  (cytosol)
   Genes: DRF63_RS06955 [WP_005598320.1] or lpxK [WP_005598322.1] or APPSER11_RS06875
   MetaNetX MNXR101564

3. Myo-Inositol 1-Phosphatase (MI1PP), EC 3.1.3.25
   H2O + 1D-myo-inositol 1-phosphate(2-) => myo-inositol + phosphate  (cytosol)
   Genes: APPSER11_RS01105
   Rhea 27673; KEGG R01185; MetaNetX MNXR101570

4. Inositol-3, 4-Bisphosphate 4-Phosphatase (MI34PP), EC 3.1.3.66
   H2O + 1D-myo-Inositol 3,4-bisphosphate => 1D-myo-inositol 3-phosphate(2-) + phosphate  (cytosol)
   Genes: APPSER11_RS07060
   MetaNetX MNXR100776

5. Myo-Inositol 3-Phosphatase (MI3PP), EC 3.1.3.25
   H2O + 1D-myo-inositol 3-phosphate(2-) => myo-inositol + phosphate  (cytosol)
   Genes: APPSER11_RS01105
   Rhea 30742; KEGG R01187; MetaNetX MNXR101574

6. Myo-Inositol 4-Phosphatase (MI4PP), EC 3.1.3.25
   H2O + 1D-myo-inositol 4-phosphate(2-) => myo-inositol + phosphate  (cytosol)
   Genes: APPSER11_RS01105
   Rhea 30738; KEGG R01186; MetaNetX MNXR101579

7. myo-Inositol-hexakisphosphate 6-phosphohydrolase (MINOHPPH)
   H2O + myo-inositol hexakisphosphate(12-) <=> myo-inositol 1,3,4,5,6-pentakisphosphate(10-) + phosphate  (cytosol)
   Genes: APPSER11_RS06620

8. ATP:1-phosphatidyl-1D-myo-inositol-4-phosphate 5-phosphotransferase (PMIPPT)
   ATP + 1-phosphatidyl-1D-myo-inositol 4-phosphate(3-) <=> ADP + H+ + phosphatidylinositol 4,5-bisphosphate  (cytosol)
   Genes: aroK [WP_005618763.1]